One subsystem of KBase model GCF_000023445.1, a genome-scale metabolic model of Maridesulfovibrio salexigens DSM 2638: 5 reactions and 6 genes.
The model file names no subsystems; reactions are grouped by the subsystem or pathway that their identifiers have in BiGG, VMH, KEGG or MetaCyc, so a group may be only a fragment of its pathway.

1. Biotin synthase, EC 2.8.1.6
   S-Adenosyl-L-methionine + S + Dethiobiotin -> L-Methionine + H+ + BIOT + 5'-Deoxyadenosine  (cytosol)
   Genes: DESAL_RS15075

2. 2C-methyl-D-erythritol 2,4 cyclodiphosphate dehydratase
   NADH + H+ + 2-C-methyl-D-erythritol2-4-cyclodiphosphate -> H2O + NAD + 1-Hydroxy-2-methyl-2-butenyl 4-diphosphate  (cytosol)
   Genes: DESAL_RS03690

3. S-adenosylmethione:2-demethylmenaquinone methyltransferase
   S-Adenosyl-L-methionine + 2-Demethylmenaquinone 8 -> S-Adenosyl-homocysteine + H+ + Menaquinone 8  (cytosol)
   Genes: DESAL_RS00170

4. Cobalt-precorrin-2 C(20)-methyltransferase, EC 2.1.1.151
   S-Adenosyl-L-methionine + 2 H+ + Cobalt-precorrin 2 <-> S-Adenosyl-homocysteine + Cobalt-precorrin 3  (cytosol)
   Genes: DESAL_RS11600

5. thiazole phosphate synthesis
   ATP + L-Tyrosine + L-Cysteine + 1-deoxy-D-xylulose5-phosphate -> H2O + CO2 + PPi + AMP + L-Alanine + 2 H+ + 4-Methyl-5--2-phosphoethyl-thiazole + 4-Hydroxy-benzylalcohol  (cytosol)
   Genes: DESAL_RS13385 and DESAL_RS13375

Subsystem: Cofactor and Prosthetic Group Biosynthesis